A KEGG organism pathway
Organism: Croceimicrobium hydrocarbonivorans (Prokaryotes > Bacteria > Bacteroidota > Croceimicrobium) (part 1 of 5)
Genes are placed on KEGG's reference pathway by orthology. The organism may not use every step.

## Reaction sequence 1
(1) Acetyl-[acyl-carrier protein] + Malonyl-[acyl-carrier protein] <=> Acetoacetyl-[acp]. Acetyl-[acyl-carrier protein] + Malonyl-[acyl-carrier protein] <=> Acetoacetyl-[acp] + CO2 + Acyl-carrier protein (R04355, EC 2.3.1.179). Catalysed by 3-oxoacyl-[acyl-carrier-protein] synthase II: fabF (H4K34_08445).
(2) Acetoacetyl-[acp] <=> (3R)-3-Hydroxybutanoyl-[acyl-carrier protein]. (3R)-3-Hydroxybutanoyl-[acyl-carrier protein] + NADP+ <=> Acetoacetyl-[acp] + NADPH + H+ (R04533, EC 1.1.1.100). Catalysed by 3-oxoacyl-[acyl-carrier protein] reductase: H4K34_06710, H4K34_09050, fabG (H4K34_18030).
(3) (3R)-3-Hydroxybutanoyl-[acyl-carrier protein] <=> But-2-enoyl-[acyl-carrier protein]. (3R)-3-Hydroxybutanoyl-[acyl-carrier protein] <=> But-2-enoyl-[acyl-carrier protein] + H2O (R04428, EC 4.2.1.59). Catalysed by UDP-3-O-[3-hydroxymyristoyl] N-acetylglucosamine deacetylase / 3-hydroxyacyl-[acyl-carrier-protein] dehydratase: H4K34_05675.
(4) But-2-enoyl-[acyl-carrier protein] <=> Butyryl-[acp]. Butyryl-[acp] + NAD+ <=> But-2-enoyl-[acyl-carrier protein] + NADH + H+ (R04429, EC 1.3.1.9). Catalysed by enoyl-[acyl-carrier protein] reductase I: H4K34_00530; enoyl-[acyl-carrier protein] reductase II: H4K34_16810. Alternatively: Butyryl-[acp] + NADP+ <=> But-2-enoyl-[acyl-carrier protein] + NADPH + H+ (R04430, EC 1.3.1.10). Catalysed by enoyl-[acyl-carrier protein] reductase I: H4K34_00530.
(5) Butyryl-[acp] + Malonyl-[acyl-carrier protein] <=> 3-Oxohexanoyl-[acp]. Butyryl-[acp] + Malonyl-[acyl-carrier protein] <=> 3-Oxohexanoyl-[acp] + CO2 + Acyl-carrier protein (R04952, EC 2.3.1.179). Catalysed by 3-oxoacyl-[acyl-carrier-protein] synthase II: fabF.
(6) 3-Oxohexanoyl-[acp] <=> (3R)-3-Hydroxyhexanoyl-[acyl-carrier protein]. (3R)-3-Hydroxyhexanoyl-[acyl-carrier protein] + NADP+ <=> 3-Oxohexanoyl-[acp] + NADPH + H+ (R04953, EC 1.1.1.100). Catalysed by 3-oxoacyl-[acyl-carrier protein] reductase: H4K34_06710, H4K34_09050, fabG.
(7) (3R)-3-Hydroxyhexanoyl-[acyl-carrier protein] <=> trans-Hex-2-enoyl-[acp]. (3R)-3-Hydroxyhexanoyl-[acyl-carrier protein] <=> trans-Hex-2-enoyl-[acp] + H2O (R04954, EC 4.2.1.59). Catalysed by UDP-3-O-[3-hydroxymyristoyl] N-acetylglucosamine deacetylase / 3-hydroxyacyl-[acyl-carrier-protein] dehydratase: H4K34_05675.
(8) trans-Hex-2-enoyl-[acp] <=> Hexanoyl-[acp]. Hexanoyl-[acp] + NAD+ <=> trans-Hex-2-enoyl-[acp] + NADH + H+ (R04955, EC 1.3.1.9). Catalysed by enoyl-[acyl-carrier protein] reductase I: H4K34_00530; enoyl-[acyl-carrier protein] reductase II: H4K34_16810. Alternatively: Hexanoyl-[acp] + NADP+ <=> trans-Hex-2-enoyl-[acp] + NADPH + H+ (R04956, EC 1.3.1.10). Catalysed by enoyl-[acyl-carrier protein] reductase I: H4K34_00530.
(9) Hexanoyl-[acp] + Malonyl-[acyl-carrier protein] <=> 3-Oxooctanoyl-[acp]. Hexanoyl-[acp] + Malonyl-[acyl-carrier protein] <=> 3-Oxooctanoyl-[acp] + CO2 + Acyl-carrier protein (R04957, EC 2.3.1.179). Catalysed by 3-oxoacyl-[acyl-carrier-protein] synthase II: fabF.
(10) 3-Oxooctanoyl-[acp] <=> (3R)-3-Hydroxyoctanoyl-[acyl-carrier protein]. (3R)-3-Hydroxyoctanoyl-[acyl-carrier protein] + NADP+ <=> 3-Oxooctanoyl-[acp] + NADPH + H+ (R04536, EC 1.1.1.100). Catalysed by 3-oxoacyl-[acyl-carrier protein] reductase: H4K34_06710, H4K34_09050, fabG.
(11) (3R)-3-Hydroxyoctanoyl-[acyl-carrier protein] <=> trans-Oct-2-enoyl-[acp]. (3R)-3-Hydroxyoctanoyl-[acyl-carrier protein] <=> trans-Oct-2-enoyl-[acp] + H2O (R04537, EC 4.2.1.59). Catalysed by UDP-3-O-[3-hydroxymyristoyl] N-acetylglucosamine deacetylase / 3-hydroxyacyl-[acyl-carrier-protein] dehydratase: H4K34_05675.
(12) trans-Oct-2-enoyl-[acp] <=> Octanoyl-[acp]. Octanoyl-[acp] + NAD+ <=> trans-Oct-2-enoyl-[acp] + NADH + H+ (R04958, EC 1.3.1.9). Catalysed by enoyl-[acyl-carrier protein] reductase I: H4K34_00530; enoyl-[acyl-carrier protein] reductase II: H4K34_16810. Alternatively: Octanoyl-[acp] + NADP+ <=> trans-Oct-2-enoyl-[acp] + NADPH + H+ (R04959, EC 1.3.1.10). Catalysed by enoyl-[acyl-carrier protein] reductase I: H4K34_00530.
(13) Octanoyl-[acp] + Malonyl-[acyl-carrier protein] <=> 3-Oxodecanoyl-[acp]. Octanoyl-[acp] + Malonyl-[acyl-carrier protein] <=> 3-Oxodecanoyl-[acp] + CO2 + Acyl-carrier protein (R04960, EC 2.3.1.179). Catalysed by 3-oxoacyl-[acyl-carrier-protein] synthase II: fabF.
(14) 3-Oxodecanoyl-[acp] <=> (3R)-3-Hydroxydecanoyl-[acyl-carrier protein]. (3R)-3-Hydroxydecanoyl-[acyl-carrier protein] + NADP+ <=> 3-Oxodecanoyl-[acp] + NADPH (R04534, EC 1.1.1.100). Catalysed by 3-oxoacyl-[acyl-carrier protein] reductase: H4K34_06710, H4K34_09050, fabG.
(15) (3R)-3-Hydroxydecanoyl-[acyl-carrier protein] <=> trans-Dec-2-enoyl-[acp]. (3R)-3-Hydroxydecanoyl-[acyl-carrier protein] <=> trans-Dec-2-enoyl-[acp] + H2O (R04535, EC 4.2.1.59). Catalysed by UDP-3-O-[3-hydroxymyristoyl] N-acetylglucosamine deacetylase / 3-hydroxyacyl-[acyl-carrier-protein] dehydratase: H4K34_05675.
(16) trans-Dec-2-enoyl-[acp] <=> Decanoyl-[acp]. Decanoyl-[acp] + NAD+ <=> trans-Dec-2-enoyl-[acp] + NADH + H+ (R04961, EC 1.3.1.9). Catalysed by enoyl-[acyl-carrier protein] reductase I: H4K34_00530; enoyl-[acyl-carrier protein] reductase II: H4K34_16810. Alternatively: Decanoyl-[acp] + NADP+ <=> trans-Dec-2-enoyl-[acp] + NADPH + H+ (R04962, EC 1.3.1.10). Catalysed by enoyl-[acyl-carrier protein] reductase I: H4K34_00530.
(17) Decanoyl-[acp] + Malonyl-[acyl-carrier protein] <=> 3-Oxododecanoyl-[acp]. Decanoyl-[acp] + Malonyl-[acyl-carrier protein] <=> 3-Oxododecanoyl-[acp] + CO2 + Acyl-carrier protein (R04963, EC 2.3.1.179). Catalysed by 3-oxoacyl-[acyl-carrier-protein] synthase II: fabF.
(18) 3-Oxododecanoyl-[acp] <=> (3R)-3-Hydroxydodecanoyl-[acyl-carrier protein]. (3R)-3-Hydroxydodecanoyl-[acyl-carrier protein] + NADP+ <=> 3-Oxododecanoyl-[acp] + NADPH + H+ (R04964, EC 1.1.1.100). Catalysed by 3-oxoacyl-[acyl-carrier protein] reductase: H4K34_06710, H4K34_09050, fabG.
(19) (3R)-3-Hydroxydodecanoyl-[acyl-carrier protein] <=> trans-Dodec-2-enoyl-[acp]. (3R)-3-Hydroxydodecanoyl-[acyl-carrier protein] <=> trans-Dodec-2-enoyl-[acp] + H2O (R04965, EC 4.2.1.59). Catalysed by UDP-3-O-[3-hydroxymyristoyl] N-acetylglucosamine deacetylase / 3-hydroxyacyl-[acyl-carrier-protein] dehydratase: H4K34_05675.
(20) trans-Dodec-2-enoyl-[acp] <=> Dodecanoyl-[acyl-carrier protein]. Dodecanoyl-[acyl-carrier protein] + NAD+ <=> trans-Dodec-2-enoyl-[acp] + NADH + H+ (R04724, EC 1.3.1.9). Catalysed by enoyl-[acyl-carrier protein] reductase I: H4K34_00530; enoyl-[acyl-carrier protein] reductase II: H4K34_16810. Alternatively: Dodecanoyl-[acyl-carrier protein] + NADP+ <=> trans-Dodec-2-enoyl-[acp] + NADPH + H+ (R04725, EC 1.3.1.10). Catalysed by enoyl-[acyl-carrier protein] reductase I: H4K34_00530.
(21) Dodecanoyl-[acyl-carrier protein] + Malonyl-[acyl-carrier protein] <=> 3-Oxotetradecanoyl-[acp]. Dodecanoyl-[acyl-carrier protein] + Malonyl-[acyl-carrier protein] <=> 3-Oxotetradecanoyl-[acp] + CO2 + Acyl-carrier protein (R04726, EC 2.3.1.179). Catalysed by 3-oxoacyl-[acyl-carrier-protein] synthase II: fabF.
(22) 3-Oxotetradecanoyl-[acp] <=> (3R)-3-Hydroxytetradecanoyl-[acyl-carrier protein]. (3R)-3-Hydroxytetradecanoyl-[acyl-carrier protein] + NADP+ <=> 3-Oxotetradecanoyl-[acp] + NADPH + H+ (R04566, EC 1.1.1.100). Catalysed by 3-oxoacyl-[acyl-carrier protein] reductase: H4K34_06710, H4K34_09050, fabG.
(23) (3R)-3-Hydroxytetradecanoyl-[acyl-carrier protein] <=> trans-Tetradec-2-enoyl-[acp]. (3R)-3-Hydroxytetradecanoyl-[acyl-carrier protein] <=> trans-Tetradec-2-enoyl-[acp] + H2O (R04568, EC 4.2.1.59). Catalysed by UDP-3-O-[3-hydroxymyristoyl] N-acetylglucosamine deacetylase / 3-hydroxyacyl-[acyl-carrier-protein] dehydratase: H4K34_05675.
(24) trans-Tetradec-2-enoyl-[acp] <=> Tetradecanoyl-[acp]. Tetradecanoyl-[acp] + NAD+ <=> trans-Tetradec-2-enoyl-[acp] + NADH + H+ (R04966, EC 1.3.1.9). Catalysed by enoyl-[acyl-carrier protein] reductase I: H4K34_00530; enoyl-[acyl-carrier protein] reductase II: H4K34_16810. Alternatively: Tetradecanoyl-[acp] + NADP+ <=> trans-Tetradec-2-enoyl-[acp] + NADPH + H+ (R04967, EC 1.3.1.10). Catalysed by enoyl-[acyl-carrier protein] reductase I: H4K34_00530.
(25) Tetradecanoyl-[acp] + Malonyl-[acyl-carrier protein] <=> 3-Oxohexadecanoyl-[acp]. Tetradecanoyl-[acp] + Malonyl-[acyl-carrier protein] <=> 3-Oxohexadecanoyl-[acp] + CO2 + Acyl-carrier protein (R04968, EC 2.3.1.179). Catalysed by 3-oxoacyl-[acyl-carrier-protein] synthase II: fabF.
(26) 3-Oxohexadecanoyl-[acp] <=> (3R)-3-Hydroxypalmitoyl-[acyl-carrier protein]. (3R)-3-Hydroxypalmitoyl-[acyl-carrier protein] + NADP+ <=> 3-Oxohexadecanoyl-[acp] + NADPH + H+ (R04543, EC 1.1.1.100). Catalysed by 3-oxoacyl-[acyl-carrier protein] reductase: H4K34_06710, H4K34_09050, fabG.
(27) (3R)-3-Hydroxypalmitoyl-[acyl-carrier protein] <=> trans-Hexadec-2-enoyl-[acp]. (3R)-3-Hydroxypalmitoyl-[acyl-carrier protein] <=> trans-Hexadec-2-enoyl-[acp] + H2O (R04544, EC 4.2.1.59). Catalysed by UDP-3-O-[3-hydroxymyristoyl] N-acetylglucosamine deacetylase / 3-hydroxyacyl-[acyl-carrier-protein] dehydratase: H4K34_05675.
(28) trans-Hexadec-2-enoyl-[acp] <=> Hexadecanoyl-[acp]. Hexadecanoyl-[acp] + NAD+ <=> trans-Hexadec-2-enoyl-[acp] + NADH + H+ (R04969, EC 1.3.1.9). Catalysed by enoyl-[acyl-carrier protein] reductase I: H4K34_00530; enoyl-[acyl-carrier protein] reductase II: H4K34_16810. Alternatively: Hexadecanoyl-[acp] + NADP+ <=> trans-Hexadec-2-enoyl-[acp] + NADPH + H+ (R04970, EC 1.3.1.10). Catalysed by enoyl-[acyl-carrier protein] reductase I: H4K34_00530.

## Reaction sequence 2
(1) Acetyl-CoA + Oxaloacetate <=> Citrate. Citrate + CoA <=> Acetyl-CoA + H2O + Oxaloacetate (R00351, EC 2.3.3.1). Catalysed by citrate synthase: H4K34_13395.
(2) Citrate <=> Isocitrate. Citrate <=> cis-Aconitate + H2O (R01325, EC 4.2.1.3). Catalysed by aconitate hydratase: H4K34_14025. Then: Isocitrate <=> cis-Aconitate + H2O (R01900, EC 4.2.1.3). Catalysed by aconitate hydratase: H4K34_14025. Alternatively: Citrate <=> Isocitrate (R01324, EC 4.2.1.3). Catalysed by aconitate hydratase: H4K34_14025.
(3) Isocitrate <=> 2-Oxoglutarate. Isocitrate + NADP+ <=> Oxalosuccinate + NADPH + H+ (R01899, EC 1.1.1.42). Catalysed by isocitrate dehydrogenase: H4K34_02410. Then: Oxalosuccinate <=> 2-Oxoglutarate + CO2 (R00268, EC 1.1.1.42). Catalysed by isocitrate dehydrogenase: H4K34_02410. Alternatively: Isocitrate + NADP+ <=> 2-Oxoglutarate + CO2 + NADPH + H+ (R00267, EC 1.1.1.42). Catalysed by isocitrate dehydrogenase: H4K34_02410.
(4) 2-Oxoglutarate + Enzyme N6-(lipoyl)lysine => [Dihydrolipoyllysine-residue succinyltransferase] S-succinyldihydrolipoyllysine. 2-Oxoglutarate + Thiamin diphosphate <=> 3-Carboxy-1-hydroxypropyl-ThPP + CO2 (R00621, EC 1.2.4.2). Catalysed by 2-oxoglutarate dehydrogenase E1 component: H4K34_06465. Then: 3-Carboxy-1-hydroxypropyl-ThPP + Enzyme N6-(lipoyl)lysine <=> [Dihydrolipoyllysine-residue succinyltransferase] S-succinyldihydrolipoyllysine + Thiamin diphosphate (R03316, EC 1.2.4.2). Catalysed by 2-oxoglutarate dehydrogenase E1 component: H4K34_06465. Alternatively: 2-Oxoglutarate + Enzyme N6-(lipoyl)lysine <=> [Dihydrolipoyllysine-residue succinyltransferase] S-succinyldihydrolipoyllysine + CO2 (R01700, EC 1.2.4.2). Catalysed by 2-oxoglutarate dehydrogenase E1 component: H4K34_06465.
(5) [Dihydrolipoyllysine-residue succinyltransferase] S-succinyldihydrolipoyllysine => Succinyl-CoA + Enzyme N6-(dihydrolipoyl)lysine. Succinyl-CoA + Enzyme N6-(dihydrolipoyl)lysine <=> CoA + [Dihydrolipoyllysine-residue succinyltransferase] S-succinyldihydrolipoyllysine (R02570, EC 2.3.1.61). Catalysed by 2-oxoglutarate dehydrogenase E2 component (dihydrolipoamide succinyltransferase): odhB (H4K34_06470), H4K34_15130.
(6) Enzyme N6-(dihydrolipoyl)lysine <=> Enzyme N6-(lipoyl)lysine. Enzyme N6-(dihydrolipoyl)lysine + NAD+ <=> Enzyme N6-(lipoyl)lysine + NADH + H+ (R07618, EC 1.8.1.4). Catalysed by dihydrolipoyl dehydrogenase: lpdA (H4K34_00505), lpdA (H4K34_05400).
  Alternative to steps 4-5: 2-Oxoglutarate <=> Succinyl-CoA. 2 Reduced ferredoxin + Succinyl-CoA + CO2 + 2 H+ <=> 2 Oxidized ferredoxin + 2-Oxoglutarate + CoA (R01197, EC 1.2.7.11, 1.2.7.3). Catalysed by 2-oxoglutarate/2-oxoacid ferredoxin oxidoreductase subunit alpha: H4K34_09665; 2-oxoglutarate/2-oxoacid ferredoxin oxidoreductase subunit beta: H4K34_09670.
(7) Succinyl-CoA <=> Succinate. ATP + Succinate + CoA <=> ADP + Orthophosphate + Succinyl-CoA (R00405, EC 6.2.1.5). Catalysed by succinyl-CoA synthetase alpha subunit: sucD (H4K34_17400); succinyl-CoA synthetase beta subunit: sucC (H4K34_17035).
(8) Succinate <=> Fumarate. Quinone + Succinate <=> Hydroquinone + Fumarate (R02164, EC 1.3.5.1). Catalysed by succinate dehydrogenase flavoprotein subunit: H4K34_10040; succinate dehydrogenase iron-sulfur subunit: H4K34_10035; succinate dehydrogenase cytochrome b subunit: H4K34_10045.
(9) Fumarate <=> (S)-Malate. (S)-Malate <=> Fumarate + H2O (R01082, EC 4.2.1.2). Catalysed by fumarate hydratase, class II: fumC (H4K34_12295).
(10) (S)-Malate <=> Oxaloacetate. (S)-Malate + NAD+ <=> Oxaloacetate + NADH + H+ (R00342, EC 1.1.1.37). Catalysed by malate dehydrogenase: mdh (H4K34_15410).

## Reaction sequence 3 (genes listed for only part of it)
(1) GTP <=> Formamidopyrimidine nucleoside triphosphate. GTP + H2O <=> Formamidopyrimidine nucleoside triphosphate (R00428, EC 3.5.4.16). Catalysed by GTP cyclohydrolase IA: folE (H4K34_01065), folE (H4K34_03805).
(2) Formamidopyrimidine nucleoside triphosphate <=> 2,5-Diaminopyrimidine nucleoside triphosphate. Formamidopyrimidine nucleoside triphosphate + H2O <=> 2,5-Diaminopyrimidine nucleoside triphosphate + Formate (R05046, EC 3.5.4.16). Catalysed by GTP cyclohydrolase IA: folE.
(3) 2,5-Diaminopyrimidine nucleoside triphosphate <=> 2,5-Diamino-6-(5'-triphosphoryl-3',4'-trihydroxy-2'-oxopentyl)-amino-4-oxopyrimidine (R05048, EC 3.5.4.16). Catalysed by GTP cyclohydrolase IA: folE.
(4) 2,5-Diamino-6-(5'-triphosphoryl-3',4'-trihydroxy-2'-oxopentyl)-amino-4-oxopyrimidine <=> 7,8-Dihydroneopterin 3'-triphosphate. 7,8-Dihydroneopterin 3'-triphosphate + H2O <=> 2,5-Diamino-6-(5'-triphosphoryl-3',4'-trihydroxy-2'-oxopentyl)-amino-4-oxopyrimidine (R04639, EC 3.5.4.16). Catalysed by GTP cyclohydrolase IA: folE.
(5) 7,8-Dihydroneopterin 3'-triphosphate <=> Dihydroneopterin phosphate. Reaction R04638. No gene is listed for this step.
(6) Dihydroneopterin phosphate <=> 7,8-Dihydroneopterin. Reaction R04621. No gene is listed for this step.
  Alternative to steps 5-6: 7,8-Dihydroneopterin 3'-triphosphate <=> 7,8-Dihydroneopterin. 7,8-Dihydroneopterin 3'-triphosphate + 3 H2O <=> 7,8-Dihydroneopterin + 3 Orthophosphate (R04620, EC 3.1.3.1). Catalysed by alkaline phosphatase: H4K34_13640; alkaline phosphatase D: H4K34_17530.
(7) 7,8-Dihydroneopterin <=> 6-(Hydroxymethyl)-7,8-dihydropterin. 7,8-Dihydroneopterin <=> Glycolaldehyde + 6-(Hydroxymethyl)-7,8-dihydropterin (R03504, EC 4.1.2.25). Catalysed by 7,8-dihydroneopterin aldolase/epimerase/oxygenase: folB (H4K34_08365).
(8) 6-(Hydroxymethyl)-7,8-dihydropterin <=> 6-Hydroxymethyl-7,8-dihydropterin diphosphate. ATP + 6-(Hydroxymethyl)-7,8-dihydropterin <=> AMP + 6-Hydroxymethyl-7,8-dihydropterin diphosphate (R03503, EC 2.7.6.3). Catalysed by 2-amino-4-hydroxy-6-hydroxymethyldihydropteridine diphosphokinase: folK (H4K34_11900).
(9) From the product of step 7: 6-(Hydroxymethyl)-7,8-dihydropterin <=> Dihydropteroate. 6-(Hydroxymethyl)-7,8-dihydropterin + 4-Aminobenzoate <=> Dihydropteroate + H2O (R03066, EC 2.5.1.15). Catalysed by dihydropteroate synthase: folP (H4K34_02440).
(10) From the product of step 8: 6-Hydroxymethyl-7,8-dihydropterin diphosphate <=> Dihydropteroate. 6-Hydroxymethyl-7,8-dihydropterin diphosphate + 4-Aminobenzoate <=> Diphosphate + Dihydropteroate (R03067, EC 2.5.1.15). Catalysed by dihydropteroate synthase: folP.
(11) Dihydropteroate <=> Dihydrofolate. ATP + Dihydropteroate + L-Glutamate <=> ADP + Orthophosphate + Dihydrofolate (R02237, EC 6.3.2.12, 6.3.2.17). Catalysed by dihydrofolate synthase / folylpolyglutamate synthase: H4K34_04450.
(12) Dihydrofolate <=> Tetrahydrofolate. Tetrahydrofolate + NAD+ <=> Dihydrofolate + NADH + H+ (R00936, EC 1.5.1.3). Catalysed by dihydrofolate reductase: H4K34_11805. Alternatively: Tetrahydrofolate + NADP+ <=> Dihydrofolate + NADPH + H+ (R00939, EC 1.5.1.3). Catalysed by dihydrofolate reductase: H4K34_11805.

## Reaction sequence 4
(1) 5-Phospho-alpha-D-ribose 1-diphosphate + L-Glutamine <=> 5-Phosphoribosylamine. 5-Phosphoribosylamine + Diphosphate + L-Glutamate <=> L-Glutamine + 5-Phospho-alpha-D-ribose 1-diphosphate + H2O (R01072, EC 2.4.2.14). Catalysed by amidophosphoribosyltransferase: H4K34_07500.
(2) 5-Phosphoribosylamine <=> 5'-Phosphoribosylglycinamide. ATP + 5-Phosphoribosylamine + Glycine <=> ADP + Orthophosphate + 5'-Phosphoribosylglycinamide (R04144, EC 6.3.4.13). Catalysed by phosphoribosylamine---glycine ligase: purD (H4K34_07660).
(3) 5'-Phosphoribosylglycinamide <=> 5'-Phosphoribosyl-N-formylglycinamide. 10-Formyltetrahydrofolate + 5'-Phosphoribosylglycinamide <=> Tetrahydrofolate + 5'-Phosphoribosyl-N-formylglycinamide (R04325, EC 2.1.2.2). Catalysed by phosphoribosylglycinamide formyltransferase 1: H4K34_08455.
(4) 5'-Phosphoribosyl-N-formylglycinamide <=> 2-(Formamido)-N1-(5'-phosphoribosyl)acetamidine. ATP + 5'-Phosphoribosyl-N-formylglycinamide + L-Glutamine + H2O <=> ADP + Orthophosphate + 2-(Formamido)-N1-(5'-phosphoribosyl)acetamidine + L-Glutamate (R04463, EC 6.3.5.3). Catalysed by phosphoribosylformylglycinamidine synthase subunit PurS: purS (H4K34_12270); phosphoribosylformylglycinamidine synthase subunit PurQ / glutaminase: purQ (H4K34_09500); phosphoribosylformylglycinamidine synthase subunit PurL: purL (H4K34_13960).
(5) 2-(Formamido)-N1-(5'-phosphoribosyl)acetamidine <=> Aminoimidazole ribotide. ATP + 2-(Formamido)-N1-(5'-phosphoribosyl)acetamidine <=> ADP + Orthophosphate + Aminoimidazole ribotide (R04208, EC 6.3.3.1). Catalysed by phosphoribosylformylglycinamidine cyclo-ligase: H4K34_02820.
(6) Aminoimidazole ribotide <=> 5-Carboxyamino-1-(5-phospho-D-ribosyl)imidazole. ATP + Aminoimidazole ribotide + HCO3- <=> ADP + Orthophosphate + 5-Carboxyamino-1-(5-phospho-D-ribosyl)imidazole (R07404, EC 6.3.4.18). Catalysed by 5-(carboxyamino)imidazole ribonucleotide synthase: purK (H4K34_05530).
(7) 5-Carboxyamino-1-(5-phospho-D-ribosyl)imidazole <=> 1-(5-Phospho-D-ribosyl)-5-amino-4-imidazolecarboxylate (R07405, EC 5.4.99.18). Catalysed by 5-(carboxyamino)imidazole ribonucleotide mutase: purE (H4K34_05535).
(8) 1-(5-Phospho-D-ribosyl)-5-amino-4-imidazolecarboxylate <=> 1-(5'-Phosphoribosyl)-5-amino-4-(N-succinocarboxamide)-imidazole. ATP + 1-(5-Phospho-D-ribosyl)-5-amino-4-imidazolecarboxylate + L-Aspartate <=> ADP + Orthophosphate + 1-(5'-Phosphoribosyl)-5-amino-4-(N-succinocarboxamide)-imidazole (R04591, EC 6.3.2.6). Catalysed by phosphoribosylaminoimidazole-succinocarboxamide synthase: H4K34_03715.
(9) 1-(5'-Phosphoribosyl)-5-amino-4-(N-succinocarboxamide)-imidazole <=> 1-(5'-Phosphoribosyl)-5-amino-4-imidazolecarboxamide. 1-(5'-Phosphoribosyl)-5-amino-4-(N-succinocarboxamide)-imidazole <=> Fumarate + 1-(5'-Phosphoribosyl)-5-amino-4-imidazolecarboxamide (R04559, EC 4.3.2.2). Catalysed by adenylosuccinate lyase: purB (H4K34_14030).
(10) 1-(5'-Phosphoribosyl)-5-amino-4-imidazolecarboxamide <=> 1-(5'-Phosphoribosyl)-5-formamido-4-imidazolecarboxamide. 10-Formyltetrahydrofolate + 1-(5'-Phosphoribosyl)-5-amino-4-imidazolecarboxamide <=> Tetrahydrofolate + 1-(5'-Phosphoribosyl)-5-formamido-4-imidazolecarboxamide (R04560, EC 2.1.2.3). Catalysed by phosphoribosylaminoimidazolecarboxamide formyltransferase / IMP cyclohydrolase: purH (H4K34_00910).
(11) 1-(5'-Phosphoribosyl)-5-formamido-4-imidazolecarboxamide <=> IMP. IMP + H2O <=> 1-(5'-Phosphoribosyl)-5-formamido-4-imidazolecarboxamide (R01127, EC 3.5.4.10). Catalysed by phosphoribosylaminoimidazolecarboxamide formyltransferase / IMP cyclohydrolase: purH.

## Reaction sequence 5
(1) L-Glutamate <=> L-Glutamyl-tRNA(Glu). tRNA(Glu) + L-Glutamate + ATP <=> L-Glutamyl-tRNA(Glu) + Diphosphate + AMP (R05578, EC 6.1.1.17). Catalysed by glutamyl-tRNA synthetase: H4K34_08370.
(2) L-Glutamyl-tRNA(Glu) <=> (S)-4-Amino-5-oxopentanoate. L-Glutamyl-tRNA(Glu) + NADPH + H+ <=> (S)-4-Amino-5-oxopentanoate + tRNA(Glu) + NADP+ (R04109, EC 1.2.1.70). Catalysed by glutamyl-tRNA reductase: hemA (H4K34_03485).
(3) (S)-4-Amino-5-oxopentanoate <=> 5-Aminolevulinate. 5-Aminolevulinate <=> (S)-4-Amino-5-oxopentanoate (R02272, EC 5.4.3.8). Catalysed by glutamate-1-semialdehyde 2,1-aminomutase: hemL (H4K34_03520).
(4) 5-Aminolevulinate <=> Porphobilinogen. 2 5-Aminolevulinate <=> Porphobilinogen + 2 H2O (R00036, EC 4.2.1.24). Catalysed by porphobilinogen synthase: hemB (H4K34_03510).
(5) Porphobilinogen <=> Hydroxymethylbilane. 4 Porphobilinogen + H2O <=> Hydroxymethylbilane + 4 Ammonia (R00084, EC 2.5.1.61). Catalysed by hydroxymethylbilane synthase: hemC (H4K34_03490).
(6) Hydroxymethylbilane <=> Uroporphyrinogen III. Hydroxymethylbilane <=> Uroporphyrinogen III + H2O (R03165, EC 4.2.1.75). Catalysed by uroporphyrinogen-III synthase: H4K34_03495, H4K34_10420.
(7) Uroporphyrinogen III <=> Coproporphyrinogen III. Uroporphyrinogen III <=> Coproporphyrinogen III + 4 CO2 (R03197, EC 4.1.1.37). Catalysed by uroporphyrinogen decarboxylase: hemE (H4K34_03500).
(8) Coproporphyrinogen III <=> Protoporphyrinogen IX. Coproporphyrinogen III + Oxygen <=> Protoporphyrinogen IX + 2 CO2 + 2 H2O (R03220, EC 1.3.3.3). Catalysed by coproporphyrinogen III oxidase: hemF (H4K34_03505). Alternatively: Coproporphyrinogen III + 2 S-Adenosyl-L-methionine <=> Protoporphyrinogen IX + 2 CO2 + 2 L-Methionine + 2 5'-Deoxyadenosine (R06895, EC 1.3.98.3). Catalysed by oxygen-independent coproporphyrinogen III oxidase: hemN (H4K34_06880).
(9) Protoporphyrinogen IX <=> Protoporphyrin. Protoporphyrinogen IX + 3 Acceptor <=> Protoporphyrin + 3 Reduced acceptor (R12605, EC 1.3.99.-). Catalysed by protoporphyrinogen IX oxidase: hemJ (H4K34_06885).
(10) Protoporphyrin <=> Heme. Protoporphyrin + Fe2+ <=> Heme + 2 H+ (R00310, EC 4.98.1.1). Catalysed by protoporphyrin/coproporphyrin ferrochelatase: hemH (H4K34_03475).

## Reaction sequence 6
(1) alpha-D-Glucose <=> alpha-D-Glucose 6-phosphate. ATP + alpha-D-Glucose <=> ADP + alpha-D-Glucose 6-phosphate (R01786, EC 2.7.1.2). Catalysed by glucokinase: H4K34_08225.
(2) alpha-D-Glucose 6-phosphate <=> D-Fructose 6-phosphate (R13199, EC 5.3.1.9). Catalysed by glucose-6-phosphate isomerase: pgi (H4K34_06260); glucose/mannose-6-phosphate isomerase: H4K34_08795.
(3) D-Fructose 6-phosphate <=> D-Fructose 1,6-bisphosphate. ATP + D-Fructose 6-phosphate <=> ADP + D-Fructose 1,6-bisphosphate (R00756, EC 2.7.1.11). Catalysed by 6-phosphofructokinase 1: pfkA (H4K34_07200).
(4) D-Fructose 1,6-bisphosphate <=> Glycerone phosphate + D-Glyceraldehyde 3-phosphate (R01068, EC 4.1.2.13). Catalysed by fructose-bisphosphate aldolase, class I: H4K34_03225.
(5) Glycerone phosphate <=> D-Glyceraldehyde 3-phosphate. D-Glyceraldehyde 3-phosphate <=> Glycerone phosphate (R01015, EC 5.3.1.1). Catalysed by triosephosphate isomerase (TIM): H4K34_02460.
(6) D-Glyceraldehyde 3-phosphate <=> 3-Phospho-D-glyceroyl phosphate. D-Glyceraldehyde 3-phosphate + Orthophosphate + NAD+ <=> 3-Phospho-D-glyceroyl phosphate + NADH + H+ (R01061, EC 1.2.1.12). Catalysed by glyceraldehyde 3-phosphate dehydrogenase (phosphorylating): gap (H4K34_01250), gap (H4K34_07205), H4K34_14685.
(7) 3-Phospho-D-glyceroyl phosphate <=> 3-Phospho-D-glycerate. ATP + 3-Phospho-D-glycerate <=> ADP + 3-Phospho-D-glyceroyl phosphate (R01512, EC 2.7.2.3). Catalysed by phosphoglycerate kinase: H4K34_08400.
(8) 3-Phospho-D-glycerate <=> 2-Phospho-D-glycerate. 2-Phospho-D-glycerate <=> 3-Phospho-D-glycerate (R01518, EC 5.4.2.12). Catalysed by 2,3-bisphosphoglycerate-independent phosphoglycerate mutase: H4K34_03850.
(9) 2-Phospho-D-glycerate <=> Phosphoenolpyruvate. 2-Phospho-D-glycerate <=> Phosphoenolpyruvate + H2O (R00658, EC 4.2.1.11). Catalysed by enolase 1/2/3: eno (H4K34_13390).
(10) Phosphoenolpyruvate <=> Pyruvate. ATP + Pyruvate <=> ADP + Phosphoenolpyruvate (R00200, EC 2.7.1.40). Catalysed by pyruvate kinase: pyk (H4K34_08430).

## Reaction sequence 7
(1) ADP <=> dADP. dADP + Thioredoxin disulfide + H2O <=> Thioredoxin + ADP (R02017, EC 1.17.4.1). Catalysed by ribonucleoside-diphosphate reductase alpha chain: H4K34_05225, H4K34_10370; ribonucleoside-diphosphate reductase beta chain: H4K34_10365.
(2) dADP <=> dATP. ATP + dADP <=> ADP + dATP (R01137, EC 2.7.4.6). Catalysed by nucleoside-diphosphate kinase: H4K34_14210.
(3) New starting compound: GDP <=> dGDP. dGDP + Thioredoxin disulfide + H2O <=> GDP + Thioredoxin (R02019, EC 1.17.4.1). Catalysed by ribonucleoside-diphosphate reductase alpha chain: H4K34_05225, H4K34_10370; ribonucleoside-diphosphate reductase beta chain: H4K34_10365.
(4) dGDP <=> dGTP. ATP + dGDP <=> ADP + dGTP (R01857, EC 2.7.4.6). Catalysed by nucleoside-diphosphate kinase: H4K34_14210.
(5) New starting compound: CDP <=> dCDP. dCDP + Thioredoxin disulfide + H2O <=> Thioredoxin + CDP (R02024, EC 1.17.4.1). Catalysed by ribonucleoside-diphosphate reductase alpha chain: H4K34_05225, H4K34_10370; ribonucleoside-diphosphate reductase beta chain: H4K34_10365.
(6) dCDP <=> dCTP. ATP + dCDP <=> ADP + dCTP (R02326, EC 2.7.4.6). Catalysed by nucleoside-diphosphate kinase: H4K34_14210.
(7) New starting compound: UDP <=> dUDP. dUDP + Thioredoxin disulfide + H2O <=> Thioredoxin + UDP (R02018, EC 1.17.4.1). Catalysed by ribonucleoside-diphosphate reductase alpha chain: H4K34_05225, H4K34_10370; ribonucleoside-diphosphate reductase beta chain: H4K34_10365.
(8) dUDP <=> dUTP. ATP + dUDP <=> ADP + dUTP (R02331, EC 2.7.4.6). Catalysed by nucleoside-diphosphate kinase: H4K34_14210.

## Reaction sequence 8
(1) Oxaloacetate <=> Phosphoenolpyruvate. ATP + Oxaloacetate <=> ADP + Phosphoenolpyruvate + CO2 (R00341, EC 4.1.1.49). Catalysed by phosphoenolpyruvate carboxykinase (ATP): pckA (H4K34_13535).
(2) Phosphoenolpyruvate <=> 2-Phospho-D-glycerate. Reaction R00658 (eno), as in step 9 of reaction sequence 6.
(3) 2-Phospho-D-glycerate <=> 3-Phospho-D-glycerate. Reaction R01518 (H4K34_03850), as in step 8 of reaction sequence 6.
(4) 3-Phospho-D-glycerate <=> 3-Phospho-D-glyceroyl phosphate. Reaction R01512 (H4K34_08400), as in step 7 of reaction sequence 6.
(5) 3-Phospho-D-glyceroyl phosphate <=> D-Glyceraldehyde 3-phosphate. Reaction R01061 (gap, H4K34_14685), as in step 6 of reaction sequence 6.
(6) D-Glyceraldehyde 3-phosphate <=> Glycerone phosphate. Reaction R01015 (H4K34_02460), as in step 5 of reaction sequence 6.
(7) Glycerone phosphate + D-Glyceraldehyde 3-phosphate <=> D-Fructose 1,6-bisphosphate. Reaction R01068 (H4K34_03225), as in step 4 of reaction sequence 6.
(8) D-Fructose 1,6-bisphosphate <=> D-Fructose 6-phosphate. D-Fructose 1,6-bisphosphate + H2O <=> D-Fructose 6-phosphate + Orthophosphate (R00762, EC 3.1.3.11). Catalysed by fructose-1,6-bisphosphatase I: fbp (H4K34_03965).

## Reaction sequence 9
(1) Acetyl-CoA + Oxaloacetate <=> Citrate. Reaction R00351 (H4K34_13395), as in step 1 of reaction sequence 2.
(2) Citrate <=> cis-Aconitate. Reaction R01325 (H4K34_14025), as in step 2 of reaction sequence 2.
(3) cis-Aconitate <=> Isocitrate. Reaction R01900 (H4K34_14025), as in step 2 of reaction sequence 2.
(4) Isocitrate <=> Glyoxylate. Isocitrate <=> Succinate + Glyoxylate (R00479, EC 4.1.3.1). Catalysed by isocitrate/methylisocitrate lyase: aceA (H4K34_13780).
(5) Acetyl-CoA + Glyoxylate <=> (S)-Malate. (S)-Malate + CoA <=> Acetyl-CoA + H2O + Glyoxylate (R00472, EC 2.3.3.9). Catalysed by malate synthase: aceB (H4K34_13775).
(6) (S)-Malate <=> Oxaloacetate. Reaction R00342 (mdh), as in step 10 of reaction sequence 2.

## Reaction sequence 10 (genes listed for only part of it)
(1) Geranylgeranyl diphosphate <=> Prephytoene diphosphate. 2 Geranylgeranyl diphosphate <=> Diphosphate + Prephytoene diphosphate (R02065, EC 2.5.1.32). Catalysed by 15-cis-phytoene synthase: H4K34_01080.
(2) Prephytoene diphosphate <=> 15-cis-Phytoene. Prephytoene diphosphate <=> Diphosphate + 15-cis-Phytoene (R04218, EC 2.5.1.32). Catalysed by 15-cis-phytoene synthase: H4K34_01080.
(3) 15-cis-Phytoene <=> 15,9'-dicis-Phytofluene. Reaction R09653. No gene is listed for this step.
(4) 15,9'-dicis-Phytofluene <=> 9,15,9'-tricis-zeta-Carotene. Reaction R09654. No gene is listed for this step.
(5) 9,15,9'-tricis-zeta-Carotene <=> 9,9'-dicis-zeta-Carotene. Reaction R09655. No gene is listed for this step.
(6) 9,9'-dicis-zeta-Carotene <=> 7,9,9'-tricis-Neurosporene. Reaction R09656. No gene is listed for this step.
(7) 7,9,9'-tricis-Neurosporene <=> 7,9,7',9'-tetracis-Lycopene. Reaction R09658. No gene is listed for this step.
(8) 7,9,7',9'-tetracis-Lycopene <=> Lycopene. Reaction R07512. No gene is listed for this step.
(9) From the product of step 2: 15-cis-Phytoene <=> all-trans-Phytofluene. 15-cis-Phytoene + Acceptor <=> all-trans-Phytofluene + Reduced acceptor (R09692, EC 1.3.99.28, 1.3.99.29, 1.3.99.31). Catalysed by phytoene desaturase: crtI (H4K34_01085).
(10) all-trans-Phytofluene <=> all-trans-zeta-Carotene. all-trans-Phytofluene + Acceptor <=> all-trans-zeta-Carotene + Reduced acceptor (R04787, EC 1.3.99.28, 1.3.99.29, 1.3.99.31). Catalysed by phytoene desaturase: crtI.
(11) all-trans-zeta-Carotene <=> all-trans-Neurosporene. all-trans-zeta-Carotene + Reduced acceptor + Oxygen <=> all-trans-Neurosporene + 2 H2O + Acceptor (R04798, EC 1.3.99.26, 1.3.99.28, 1.3.99.31). Catalysed by phytoene desaturase: crtI.
(12) all-trans-Neurosporene <=> Lycopene. all-trans-Neurosporene + Reduced acceptor + Oxygen <=> Lycopene + Acceptor + 2 H2O (R04800, EC 1.3.99.26, 1.3.99.31). Catalysed by phytoene desaturase: crtI.

## Reaction sequence 11
(1) IMP <=> Xanthosine 5'-phosphate. IMP + NAD+ + H2O <=> Xanthosine 5'-phosphate + NADH + H+ (R01130, EC 1.1.1.205). Catalysed by IMP dehydrogenase: guaB (H4K34_16830).
(2) Xanthosine 5'-phosphate <=> GMP. ATP + Xanthosine 5'-phosphate + Ammonia <=> AMP + Diphosphate + GMP (R01230, EC 6.3.5.2). Catalysed by GMP synthase (glutamine-hydrolysing): guaA (H4K34_15195). Alternatively: ATP + Xanthosine 5'-phosphate + L-Glutamine + H2O <=> AMP + Diphosphate + GMP + L-Glutamate (R01231, EC 6.3.5.2). Catalysed by GMP synthase (glutamine-hydrolysing): guaA.
(3) GMP <=> GDP. ATP + GMP <=> ADP + GDP (R00332, EC 2.7.4.8). Catalysed by guanylate kinase: gmk (H4K34_07535).
(4) GDP <=> GTP. ATP + GDP <=> ADP + GTP (R00330, EC 2.7.4.6). Catalysed by nucleoside-diphosphate kinase: H4K34_14210.

## Reaction sequence 12
(1) UMP <=> UDP. ATP + UMP <=> ADP + UDP (R00158, EC 2.7.4.22). Catalysed by uridylate kinase: H4K34_09895.
(2) UDP <=> UTP. ATP + UDP <=> ADP + UTP (R00156, EC 2.7.4.6). Catalysed by nucleoside-diphosphate kinase: H4K34_14210.
(3) UTP <=> CTP. ATP + UTP + Ammonia <=> ADP + Orthophosphate + CTP (R00571, EC 6.3.4.2). Catalysed by CTP synthase: H4K34_16855. Alternatively: ATP + UTP + L-Glutamine + H2O <=> ADP + Orthophosphate + CTP + L-Glutamate (R00573, EC 6.3.4.2). Catalysed by CTP synthase: H4K34_16855.
(4) CTP <=> CDP. ATP + CDP <=> ADP + CTP (R00570, EC 2.7.4.6). Catalysed by nucleoside-diphosphate kinase: H4K34_14210.

## Reaction sequence 13
(1) L-Aspartate <=> Iminoaspartate. L-Aspartate + Oxygen <=> Iminoaspartate + Hydrogen peroxide (R00481, EC 1.4.3.16). Catalysed by L-aspartate oxidase: nadB (H4K34_06995).
(2) Iminoaspartate <=> Quinolinate. Quinolinate + 2 H2O + Orthophosphate <=> Iminoaspartate + Glycerone phosphate (R04292, EC 2.5.1.72). Catalysed by quinolinate synthase: nadA (H4K34_07000).
(3) Quinolinate <=> Nicotinate D-ribonucleotide. Nicotinate D-ribonucleotide + Diphosphate + CO2 <=> Quinolinate + 5-Phospho-alpha-D-ribose 1-diphosphate (R03348, EC 2.4.2.19). Catalysed by nicotinate-nucleotide pyrophosphorylase (carboxylating): nadC (H4K34_02695).

This pathway is Metabolic pathways - Croceimicrobium hydrocarbonivorans.
KEGG pathway chyd01100
Class: Pathway map
